One subsystem of Arnold2014_fum2_Cold_Loopless_100220 (HAHerrmann/FluxSamplingCol0Fum2), a genome-scale metabolic model of Arabidopsis thaliana: 20 reactions and 21 genes.

1. adenylate kinase, EC 2.7.4.3
   Adenosine 5-phosphate + ATP → 2 ADP  (cytosol)
   Genes: ADK [AT2G37250] or AT5G50370 or ADK1 [AT5G63400] Closed in the default model.

2. adenylate kinase, EC 2.7.4.3
   ATP + Adenosine 5-phosphate → 2 ADP  (chloroplast)
   Genes: AT5G35170 or ADK [AT2G37250] or AMK2 [AT5G47840] Closed in the default model.

3. Nucleoside-diphosphate kinase, EC 2.7.4.6
   ATP + Guanosine diphosphate → ADP + H+, proton + Guanosine triphosphate  (chloroplast)
   Genes: 6*(NDPK1 [AT4G09320] or NDPK2 [AT5G63310])
   Evidence: PMID 18823588 Closed in the default model.

4. guanylate kinase, EC 2.7.4.8
   H+, proton + Guanosine 5-phosphate + ATP → ADP + Guanosine diphosphate  (cytosol)
   Genes: GK-1 [AT2G41880] or AGK2 [AT3G57550]

5. Ribonucleoside-diphosphate reductase, EC 1.17.4.1
   Guanosine diphosphate + Reduced thioredoxin → H2O, water + Oxidized thioredoxin + 2-Deoxyguanosine 5-diphosphate  (cytosol)
   Genes: 2*(RNR1 [AT2G21790]) and 2*(RNR2A [AT3G23580] or TSO2 [AT3G27060])

6. Nucleoside-triphosphatase, EC 3.6.1.15
   H2O, water + Cytidine triphosphate → Orthophosphate + Cytidine diphosphate  (cytosol)
   Genes: APY1 [AT3G04080]

7. Ribonucleoside-diphosphate reductase, EC 1.17.4.1
   Cytidine diphosphate + Reduced thioredoxin → H2O, water + Oxidized thioredoxin + 2-Deoxycytidine 5-diphosphate  (cytosol)
   Genes: 2*(RNR1 [AT2G21790]) and 2*(RNR2A [AT3G23580] or TSO2 [AT3G27060])

8. Deoxyuridine-triphosphatase, EC 3.6.1.23
   H2O, water + 2-Deoxyuridine 5-triphosphate → 2-Deoxyuridine 5-monophosphate + Diphosphate, Pyrophosphate + 2 H+, proton  (cytosol)
   Genes: 3*(DUT1 [AT3G46940]) Closed in the default model.

9. UMP/CMP kinase, EC 2.7.4.14
   ATP + H+, proton + Uridine 5-phosphate → Uridine diphosphate + ADP  (cytosol)
   Genes: PYR6 [AT5G26667] Closed in the default model.

10. Ribonucleoside-diphosphate reductase, EC 1.17.4.1
   Uridine diphosphate + Reduced thioredoxin → H2O, water + Oxidized thioredoxin + 2-Deoxyuridine 5-diphosphate  (cytosol)
   Genes: 2*(RNR1 [AT2G21790]) and 2*(RNR2A [AT3G23580] or TSO2 [AT3G27060])

11. Nucleoside-diphosphate kinase, EC 2.7.4.6
   ATP + 2-Deoxyuridine 5-diphosphate → 2-Deoxyuridine 5-triphosphate + ADP  (cytosol)
   Genes: 6*(NDPK1 [AT4G09320] or NDPK2 [AT5G63310])
   Evidence: PMID 18823588

12. Nucleoside-diphosphate kinase, EC 2.7.4.6
   Uridine diphosphate + ATP → ADP + H+, proton + Uridine triphosphate  (cytosol)
   Genes: 6*(NDPK1 [AT4G09320] or NDPK2 [AT5G63310])
   Evidence: PMID 18823588 Closed in the default model.

13. Ribonucleoside-diphosphate reductase, EC 1.17.4.1
   Reduced thioredoxin + ADP + H+, proton → H2O, water + 2-Deoxyadenosine 5-diphosphate + Oxidized thioredoxin  (cytosol)
   Genes: 2*(RNR1 [AT2G21790]) and 2*(RNR2A [AT3G23580] or TSO2 [AT3G27060])

14. Nucleoside-diphosphate kinase, EC 2.7.4.6
   2-Deoxyadenosine 5-diphosphate + ATP → ADP + 2-Deoxyadenosine 5-triphosphate  (cytosol)
   Genes: 6*(NDPK1 [AT4G09320] or NDPK2 [AT5G63310])
   Evidence: PMID 18823588

15. Thymidine monophosphate kinase, EC 2.7.4.9
   2-Deoxythymidine 5-monophosphate + ATP + H+, proton → 2-Deoxythymidine 5-diphosphate + ADP  (cytosol)
   Genes: ZEU1 [AT5G59440] Closed in the default model.

16. Nucleoside-diphosphate kinase, EC 2.7.4.6
   2-Deoxythymidine 5-diphosphate + ATP → ADP + 2-Deoxythymidine 5-triphosphate  (cytosol)
   Genes: 6*(NDPK1 [AT4G09320] or NDPK2 [AT5G63310])
   Evidence: PMID 18823588 Closed in the default model.

17. Thymidylate synthase, EC 2.1.1.45
   2-Deoxyuridine 5-monophosphate + 5,10-Methylenetetrahydrofolate → 2-Deoxythymidine 5-monophosphate + Dihydrofolate  (cytosol)
   Genes: THY-1 [AT2G16370] or AT2G21550 Closed in the default model.

18. Nucleoside-diphosphate kinase, EC 2.7.4.6
   2-Deoxycytidine 5-diphosphate + ATP → ADP + 2-Deoxycytidine 5-triphosphate  (cytosol)
   Genes: 6*(NDPK1 [AT4G09320] or NDPK2 [AT5G63310])
   Evidence: PMID 18823588

19. Nucleoside-diphosphate kinase, EC 2.7.4.6
   ATP + 2-Deoxyguanosine 5-diphosphate → 2-Deoxyguanosine 5-triphosphate + ADP  (cytosol)
   Genes: 6*(NDPK1 [AT4G09320] or NDPK2 [AT5G63310])
   Evidence: PMID 18823588

20. Nucleoside-diphosphate kinase, EC 2.7.4.6
   ATP + Guanosine diphosphate → Guanosine triphosphate + H+, proton + ADP  (cytosol)
   Genes: 6*(NDPK1 [AT4G09320] or NDPK2 [AT5G63310])
   Evidence: PMID 18823588

Genes: ADK, AT5G50370, ADK1, AT5G35170, AMK2, GK-1, AGK2, PYR6, APY1, 2*, RNR1, RNR2A, TSO2, 3*, DUT1, THY-1, AT2G21550, ZEU1, 6*, NDPK1, NDPK2

Subsystem: nucleotide metabolism